Pathway: Biotin metabolism - Winogradskyella sp. J14-2
KEGG pathway wij00780
Organism: Winogradskyella sp. J14-2 (Prokaryotes > Bacteria > Bacteroidota > Winogradskyella)
Projected from a reference pathway through KEGG orthologs, so not all of it need apply to this organism.
Class: Metabolism > Metabolism of cofactors and vitamins

[Pimeloyl-ACP biosynthesis, BioC-BioH pathway, malonyl-ACP => pimeloyl-ACP (module M00572, partly present)]
1) Malonyl-[acyl-carrier protein] => Malonyl-[acp] methyl ester. Reaction R09543. No gene is listed for this step.
2) Malonyl-[acp] methyl ester => 3-Ketoglutaryl-[acp] methyl ester. Malonyl-[acp] methyl ester + Malonyl-[acyl-carrier protein] <=> 3-Ketoglutaryl-[acp] methyl ester + CO2 + Acyl-carrier protein (R10115, EC 2.3.1.179, 2.3.1.41). Catalysed by 3-oxoacyl-[acyl-carrier-protein] synthase I: BWZ20_08850; 3-oxoacyl-[acyl-carrier-protein] synthase II: BWZ20_08635.
3) 3-Ketoglutaryl-[acp] methyl ester => 3-Hydroxyglutaryl-[acp] methyl ester. 3-Ketoglutaryl-[acp] methyl ester + NADPH + H+ <=> 3-Hydroxyglutaryl-[acp] methyl ester + NADP+ (R10116, EC 1.1.1.100). Catalysed by 3-oxoacyl-[acyl-carrier protein] reductase: BWZ20_01905, BWZ20_05965, BWZ20_14515, BWZ20_11835, BWZ20_11980.
4) 3-Hydroxyglutaryl-[acp] methyl ester => Enoylglutaryl-[acp] methyl ester. 3-Hydroxyglutaryl-[acp] methyl ester <=> Enoylglutaryl-[acp] methyl ester + H2O (R10117, EC 4.2.1.59). Catalysed by 3-hydroxyacyl-[acyl-carrier-protein] dehydratase: BWZ20_08855.
5) Enoylglutaryl-[acp] methyl ester => Glutaryl-[acp] methyl ester. Enoylglutaryl-[acp] methyl ester + NADPH + H+ <=> Glutaryl-[acp] methyl ester + NADP+ (R10118, EC 1.3.1.10). Catalysed by enoyl-[acyl-carrier protein] reductase I: BWZ20_03610.
6) Glutaryl-[acp] methyl ester => 3-Ketopimeloyl-[acp] methyl ester. Glutaryl-[acp] methyl ester + Malonyl-[acyl-carrier protein] <=> 3-Ketopimeloyl-[acp] methyl ester + CO2 + Acyl-carrier protein (R10119, EC 2.3.1.179, 2.3.1.41). Catalysed by 3-oxoacyl-[acyl-carrier-protein] synthase I: BWZ20_08850; 3-oxoacyl-[acyl-carrier-protein] synthase II: BWZ20_08635.
7) 3-Ketopimeloyl-[acp] methyl ester => 3-Hydroxypimeloyl-[acp] methyl ester. 3-Ketopimeloyl-[acp] methyl ester + NADPH + H+ <=> 3-Hydroxypimeloyl-[acp] methyl ester + NADP+ (R10120, EC 1.1.1.100). Catalysed by 3-oxoacyl-[acyl-carrier protein] reductase: BWZ20_01905, BWZ20_05965, BWZ20_14515, BWZ20_11835, BWZ20_11980.
8) 3-Hydroxypimeloyl-[acp] methyl ester => Enoylpimeloyl-[acp] methyl ester. 3-Hydroxypimeloyl-[acp] methyl ester <=> Enoylpimeloyl-[acp] methyl ester + H2O (R10121, EC 4.2.1.59). Catalysed by 3-hydroxyacyl-[acyl-carrier-protein] dehydratase: BWZ20_08855.
9) Enoylpimeloyl-[acp] methyl ester => Pimeloyl-[acyl-carrier protein] methyl ester. Enoylpimeloyl-[acp] methyl ester + NADPH + H+ <=> Pimeloyl-[acyl-carrier protein] methyl ester + NADP+ (R10122, EC 1.3.1.10). Catalysed by enoyl-[acyl-carrier protein] reductase I: BWZ20_03610.
10) Pimeloyl-[acyl-carrier protein] methyl ester => Pimeloyl-[acyl-carrier protein]. Reaction R09725. No gene is listed for this step.

[Further reactions]
  Biotin => Biotinyl-5'-AMP. ATP + Biotin <=> Diphosphate + Biotinyl-5'-AMP (R01074, EC 6.3.4.15). Catalysed by BirA family transcriptional regulator, biotin operon repressor / biotin---[acetyl-CoA-carboxylase] ligase: BWZ20_12320.
  Biotinyl-5'-AMP => Holo-[carboxylase]. Biotinyl-5'-AMP + Apo-[carboxylase] <=> AMP + Holo-[carboxylase] (R05145, EC 6.3.4.15). Catalysed by BirA family transcriptional regulator, biotin operon repressor / biotin---[acetyl-CoA-carboxylase] ligase: BWZ20_12320.
